SRR9222354.asm1 (Gibbons-Lab/2021_microbiome_course_data): Oxidative Phosphorylation
Organism: an organism or community that the file does not name
20 reactions and 23 genes.
The model file names no subsystems; reactions are grouped by the subsystem or pathway that their identifiers have in BiGG, VMH, KEGG or MetaCyc, so a group may be only a fragment of its pathway.

1. ATP synthase (four protons for one ATP) (periplasm) (ATPS4rpp), EC 3.6.3.14
   ADP [cytosol] + 4 H+ [periplasm] + Phosphate [cytosol] <=> ATP [cytosol] + H2O [cytosol] + 3 H+ [cytosol]
   Genes: (k79_100_14 and k79_100_15) or (k79_100_13 and k79_100_14 and k79_100_15)
   MetaNetX MNXR96136

2. Calcium transport via ABC system (CA2abc), EC 3.6.3.8
   ATP [cytosol] + Calcium [extracellular space] + H2O [cytosol] => ADP [cytosol] + Calcium [cytosol] + H+ [cytosol] + Phosphate [cytosol]
   Genes: k79_32_113 or k79_71_89
   Rhea 18105, 18106; MetaNetX MNXR96434

3. NADH dehydrogenase (ubiquinone-8 & 3 protons) (periplasm) (NADH16pp), EC 1.6.5.3
   4 H+ [cytosol] + Nicotinamide adenine dinucleotide - reduced [cytosol] + Ubiquinone-8 [cytosol] => 3 H+ [periplasm] + Nicotinamide adenine dinucleotide [cytosol] + Ubiquinol-8 [cytosol]
   Genes: k79_113_103
   MetaNetX MNXR101864

4. NADH dehydrogenase (ubiquinone-8 ) (NADH5)
   H+ + Nicotinamide adenine dinucleotide - reduced + Ubiquinone-8 => Nicotinamide adenine dinucleotide + Ubiquinol-8  (cytosol)
   Genes: k79_113_103 or k79_91_78 or k79_93_173 or (k79_113_103 and k79_117_84)
   Rhea 29107, 29108; MetaNetX MNXR101872

5. NAD transhydrogenase (NADTRHD), EC 1.6.1.1, 1.6.1.2, 1.6.1.3
   Nicotinamide adenine dinucleotide + Nicotinamide adenine dinucleotide phosphate - reduced => Nicotinamide adenine dinucleotide - reduced + Nicotinamide adenine dinucleotide phosphate  (cytosol)
   Genes: k79_117_84 or k79_92_1
   Rhea 11692, 11693; KEGG R00112; MetaNetX MNXR101898

6. Polyphosphate kinase (PPK)
   ATP + Phosphate => ADP + Diphosphate  (cytosol)
   Genes: k79_32_34

7. Polyphosphate kinase (PPK2)
   ATP + Diphosphate => ADP + Inorganic triphosphate  (cytosol)
   Genes: k79_32_34

8. Quinol monooxygenase (Ubiquinol-8) (QMO2)
   2 O2 + Ubiquinol-8 => 2 H+ + 2 Superoxide anion + Ubiquinone-8  (cytosol)
   Rhea 29175, 29176; MetaNetX MNXR103392

9. NAD(P) transhydrogenase (periplasm) (THD2pp), EC 1.6.1.1
   2 H+ [periplasm] + Nicotinamide adenine dinucleotide - reduced [cytosol] + Nicotinamide adenine dinucleotide phosphate [cytosol] => 2 H+ [cytosol] + Nicotinamide adenine dinucleotide [cytosol] + Nicotinamide adenine dinucleotide phosphate - reduced [cytosol]
   Genes: k79_92_1
   MetaNetX MNXR104805

10. Thioredoxin reductase (NADPH) (TRDR), EC 1.6.4.5, 1.8.1.9
   H+ + Nicotinamide adenine dinucleotide phosphate - reduced + Oxidized thioredoxin => Nicotinamide adenine dinucleotide phosphate + Reduced thioredoxin  (cytosol)
   Genes: k79_19_17 or k79_25_23 or k79_26_19 or k79_90_9 or k79_93_166 or (k79_19_17 and k79_90_9) or (k79_19_17 and k79_93_166) or (k79_92_1 and k79_93_166) or (k79_114_23 and k79_19_17 and k79_93_166)
   KEGG R02016; MetaNetX MNXR104766

11. Cytochrome oxidase bd (menaquinol-8: 2 protons) (periplasm) (CYTBD2pp)
   2 H+ [cytosol] + Menaquinol 8 [cytosol] + 0.5 O2 [cytosol] => H2O [cytosol] + 2 H+ [periplasm] + Menaquinone 8 [cytosol]
   Genes: k79_117_95 and k79_117_96
   MetaNetX MNXR97032

12. NADH dehydrogenase (menaquinone-8 & 0 protons) (NADH10)
   H+ + Menaquinone 8 + Nicotinamide adenine dinucleotide - reduced => Menaquinol 8 + Nicotinamide adenine dinucleotide  (cytosol)
   Genes: k79_113_103 or k79_93_173 or (k79_113_102 and k79_113_103) or (k79_113_103 and k79_117_84)
   Rhea 29243, 29244; MetaNetX MNXR101863

13. Nitrate reductase (Menaquinol-8) (NO3R2)
   2 H+ [cytosol] + Menaquinol 8 [cytosol] + Nitrate [cytosol] => H2O [cytosol] + 2 H+ [extracellular space] + Menaquinone 8 [cytosol] + Nitrite [cytosol]
   Genes: k79_117_86
   Rhea 29139, 29140; MetaNetX MNXR101988

14. NADH dehydrogenase (menaquinone-8 & 3 protons) (periplasm) (NADH17pp), EC 1.6.5.3
   4 H+ [cytosol] + Menaquinone 8 [cytosol] + Nicotinamide adenine dinucleotide - reduced [cytosol] => 3 H+ [periplasm] + Menaquinol 8 [cytosol] + Nicotinamide adenine dinucleotide [cytosol]
   Genes: k79_113_103
   MetaNetX MNXR101865

15. NADPH Quinone Reductase (Menaquinone-8) (NADPHQR3)
   H+ + Menaquinone 8 + Nicotinamide adenine dinucleotide phosphate - reduced => Menaquinol 8 + Nicotinamide adenine dinucleotide phosphate  (cytosol)
   Genes: k79_113_102
   Rhea 29115, 29116; MetaNetX MNXR101892

16. Nitrite Reductase (NADH) (NTRIR2x), EC 1.7.1.15, 1.7.1.4
   5 H+ + 3 Nicotinamide adenine dinucleotide - reduced + Nitrite => 2 H2O + 3 Nicotinamide adenine dinucleotide + Ammonium  (cytosol)
   Genes: k79_32_54 or k79_39_16
   Rhea 24628, 24629; KEGG R00787; MetaNetX MNXR102062

17. NADH dehydrogenase (demethylmenaquinone-8 & 3 protons) (periplasm) (NADH18pp), EC 1.6.5.3
   2-Demethylmenaquinone 8 [cytosol] + 4 H+ [cytosol] + Nicotinamide adenine dinucleotide - reduced [cytosol] => 2-Demethylmenaquinol 8 [cytosol] + 3 H+ [periplasm] + Nicotinamide adenine dinucleotide [cytosol]
   Genes: k79_113_103
   MetaNetX MNXR101866

18. Tetrathionate Dehydrogenase Demethylmenaquinol 8 periplasm (TETDHpp2)
   2-Demethylmenaquinol 8 [cytosol] + Tetrathionate [periplasm] => 2-Demethylmenaquinone 8 [cytosol] + 2 H+ [periplasm] + 2 Thiosulfate [periplasm]
   MetaNetX MNXR104780

19. NADH dehydrogenase (demethylmenaquinone-8 & 0 protons) (NADH9)
   2-Demethylmenaquinone 8 + H+ + Nicotinamide adenine dinucleotide - reduced => 2-Demethylmenaquinol 8 + Nicotinamide adenine dinucleotide  (cytosol)
   Genes: k79_113_103 or k79_93_173 or (k79_113_102 and k79_113_103) or (k79_113_103 and k79_117_84)
   Rhea 30507, 30508; MetaNetX MNXR101876

20. Thiosulfate Dehydrogenase Demethylmenaquinol 8  periplasm (TSULDHpp2)
   2-Demethylmenaquinol 8 [cytosol] + 2 H+ [periplasm] + Thiosulfate [periplasm] => 2-Demethylmenaquinone 8 [cytosol] + Hydrogen sulfide [periplasm] + 2 H+ [cytosol] + Sulfite [periplasm]
   MetaNetX MNXR104961